Cardiolipin Biosynthesis CL(13:0/i-13:0/21:0/i-21:0) (SMP0197139, PW198832)

Organism: Homo sapiens
Category: Metabolite Pathway / Metabolic

Summary:
Cardiolipin (CL) is an important component of the inner mitochondrial membrane where it constitutes about 20% of the total lipid composition. It is essential for the optimal function of numerous enzymes that are involved in mitochondrial energy metabolism (Wikipedia). Cardiolipin biosynthesis occurs mainly in the mitochondria, but there also exists an alternative synthesis route for CDP-diacylglycerol that takes place in the endoplasmic reticulum. This second route may supplement this pathway. All membrane-localized enzymes are coloured dark green in the image. First, dihydroxyacetone phosphate (or glycerone phosphate) from glycolysis is used by the cytosolic enzyme glycerol-3-phosphate dehydrogenase [NAD(+)] to synthesize sn-glycerol 3-phosphate. Second, the mitochondrial outer membrane enzyme glycerol-3-phosphate acyltransferase esterifies an acyl-group to the sn-1 position of sn-glycerol 3-phosphate to form 1-acyl-sn-glycerol 3-phosphate (lysophosphatidic acid or LPA). Third, the enzyme 1-acyl-sn-glycerol-3-phosphate acyltransferase converts LPA into phosphatidic acid (PA or 1,2-diacyl-sn-glycerol 3-phosphate) by esterifying an acyl-group to the sn-2 position of the glycerol backbone. PA is then transferred to the inner mitochondrial membrane to continue cardiolipin synthesis. Fourth, magnesium-dependent phosphatidate cytidylyltransferase catalyzes the conversion of PA into CDP-diacylglycerol. Fifth, CDP-diacylglycerol--glycerol-3-phosphate 3-phosphatidyltransferase synthesizes phosphatidylglycerophosphate (PGP). Sixth, phosphatidylglycerophosphatase and protein-tyrosine phosphatase dephosphorylates PGP to form phosphatidylglycerol (PG). Last, cardiolipin synthase catalyzes the synthesis of cardiolipin by transferring a phosphatidyl group from a second CDP-diacylglycerol to PG. It requires a divalent metal cation cofactor.

References:
PMID 16678169, PMID 21173190, PMID 22409430, PMID 18238778, PMID 16460752, PMID 24549054, PMID 7772607, PMID 14702039, PMID 17974005